Cardiolipin Biosynthesis CL(11:0/15:0/24:0/i-24:0) (SMP0184461)

Organism: Homo sapiens
Category: Metabolite Pathway / Metabolic

Summary
Cardiolipin (CL) is an important component of the inner mitochondrial membrane where it constitutes about 20% of the total lipid composition. It is essential for the optimal function of numerous enzymes that are involved in mitochondrial energy metabolism (Wikipedia). Cardiolipin biosynthesis occurs mainly in the mitochondria, but there also exists an alternative synthesis route for CDP-diacylglycerol that takes place in the endoplasmic reticulum. This second route may supplement this pathway. All membrane-localized enzymes are coloured dark green in the image. First, dihydroxyacetone phosphate (or glycerone phosphate) from glycolysis is used by the cytosolic enzyme glycerol-3-phosphate dehydrogenase [NAD(+)] to synthesize sn-glycerol 3-phosphate. Second, the mitochondrial outer membrane enzyme glycerol-3-phosphate acyltransferase esterifies an acyl-group to the sn-1 position of sn-glycerol 3-phosphate to form 1-acyl-sn-glycerol 3-phosphate (lysophosphatidic acid or LPA). Third, the enzyme 1-acyl-sn-glycerol-3-phosphate acyltransferase converts LPA into phosphatidic acid (PA or 1,2-diacyl-sn-glycerol 3-phosphate) by esterifying an acyl-group to the sn-2 position of the glycerol backbone. PA is then transferred to the inner mitochondrial membrane to continue cardiolipin synthesis. Fourth, magnesium-dependent phosphatidate cytidylyltransferase catalyzes the conversion of PA into CDP-diacylglycerol. Fifth, CDP-diacylglycerol--glycerol-3-phosphate 3-phosphatidyltransferase synthesizes phosphatidylglycerophosphate (PGP). Sixth, phosphatidylglycerophosphatase and protein-tyrosine phosphatase dephosphorylates PGP to form phosphatidylglycerol (PG). Last, cardiolipin synthase catalyzes the synthesis of cardiolipin by transferring a phosphatidyl group from a second CDP-diacylglycerol to PG. It requires a divalent metal cation cofactor.

References
PMID 16678169, PMID 21173190, PMID 22409430, PMID 18238778, PMID 24549054, PMID 7772607, PMID 14702039, PMID 17974005